One subsystem of Path2Models BMID000000141460, a genome-scale metabolic model of Methanobacterium sp. (strain SWAN-1): 2 reactions and 1 gene.
The model assigns no subsystems; reactions are grouped by the KEGG pathway of their KEGG reaction, so a group may be only a fragment of its pathway. Arrows are two-way because the pipeline did not curate directions.

1. Biotinyl-5'-AMP:apo-[carboxylase] ligase (AMP-forming), EC 6.3.4.10, 6.3.4.11, 6.3.4.15, 6.3.4.9
   H(+) + AMP + Holo-[carboxylase] <-> biotinyl-5'-AMP + Apo-[carboxylase]  (intracellular)
   Genes: MSWAN_RS07325 [MSWAN_1475]

2. biotin:CoA ligase (AMP-forming), EC 6.2.1.11, 6.3.4.10, 6.3.4.11, 6.3.4.15, 6.3.4.9
   H(+) + ATP + biotin <-> diphosphate(3-) + biotinyl-5'-AMP  (intracellular)
   Genes: MSWAN_RS07325 [MSWAN_1475]

Subsystem: Biotin metabolism